# Phosphatidylcholine Biosynthesis PC(20:5(5Z,8Z,11Z,14Z,17Z)/15:0) (PW168263)

Organism: Rattus norvegicus
Category: Metabolic
Propagated by homology from PW015639

## Description
Phosphatidylcholines (PC) are a class of phospholipids that incorporate a phosphocholine headgroup into a diacylglycerol backbone. They are the most abundant phospholipid in eukaryotic cell membranes and has both structural and signalling roles. In eukaryotes, there exist two phosphatidylcholine biosynthesis pathways: the Kennedy pathway and the methylation pathway. The Kennedy pathway begins with the direct phosphorylation of free choline into phosphocholine followed by conversion into CDP-choline and subsequently phosphatidylcholine. It is the major synthesis route in animals. The methylation pathway involves the 3 successive methylations of phosphatidylethanolamine to form phosphatidylcholine. The first reaction of the Kennedy pathway involves the cytosol-localized enzyme choline/ethanolamine kinase catalyzing the conversion of choline into phosphocholine. Second, choline-phosphate cytidylyltransferase, localized to the endoplasmic reticulum membrane, catalyzes the conversion of phosphocholine to CDP-choline. Last, choline/ethanolaminephosphotransferase catalyzes phosphatidylcholine biosynthesis from CDP-choline. It requires either magnesium or manganese ions as cofactors. A parallel Kennedy pathway forms phosphatidylethanolamine from ethanolamine - the only difference being a different enzyme, ethanolamine-phosphate cytidylyltransferase, catalyzing the second step. Phosphatidylethanolamine is also synthesized from phosphatidylserine in the mitochondrial membrane by phosphatidylserine decarboxylase. Phosphatidylethanolamine funnels into the methylation pathway in which phosphatidylethanolamine N-methyltransferase (PEMT) then catalyzes three sequential N-methylation steps to convert phosphatidylethanolamine to phosphatidylcholine. PEMT uses S-adenosyl-L-methionine as a methyl donor.

## Proteins
Ethanolamine-phosphate cytidylyltransferase (Pcyt2, Q6AZ30); Ethanolamine-phosphate cytidylyltransferase (Pcyt2, O88637); Phosphatidylethanolamine N-methyltransferase (Pemt, Q08388); Phosphatidylethanolamine N-methyltransferase (Pemt, Q5BK89); Choline-phosphate cytidylyltransferase; Choline/ethanolamine kinase; Choline/EthanolaminePhosphoTransferase

## Genes in the diagram
Pcyt1b, Etnk2, Selenoi, Pisd

## Metabolites
Adenosine diphosphate; Adenosine triphosphate; Carbon dioxide; CDP-Choline; CDP-ethanolamine; Choline; Cytidine monophosphate; Cytidine triphosphate; DG(20:5(5Z,8Z,11Z,14Z,17Z)/15:0/0:0); Ethanolamine; Hydrogen Ion; O-Phosphoethanolamine; PC(20:5(5Z,8Z,11Z,14Z,17Z)/15:0); PE(20:5(5Z,8Z,11Z,14Z,17Z)/15:0); PE-NMe(20:5(5Z,8Z,11Z,14Z,17Z)/15:0); PE-NMe2(20:5(5Z,8Z,11Z,14Z,17Z)/15:0); Phosphorylcholine; PS(20:5(5Z,8Z,11Z,14Z,17Z)/15:0); Pyrophosphate; S-Adenosylhomocysteine; S-Adenosylmethionine

## Reactions among these elements
1. Ethanolamine + Adenosine triphosphate => O-Phosphoethanolamine + Adenosine diphosphate + Hydrogen Ion; catalysed by Choline/ethanolamine kinase (Chka)
2. Cytidine triphosphate + O-Phosphoethanolamine => Pyrophosphate + CDP-ethanolamine; catalysed by Ethanolamine-phosphate cytidylyltransferase (Pcyt2)
3. CDP-ethanolamine + DG(20:5(5Z,8Z,11Z,14Z,17Z)/15:0/0:0) => Cytidine monophosphate + PE(20:5(5Z,8Z,11Z,14Z,17Z)/15:0); catalysed by Choline/ethanolaminephosphotransferase
4. S-Adenosylmethionine + PE(20:5(5Z,8Z,11Z,14Z,17Z)/15:0) => S-Adenosylhomocysteine + PE-NMe(20:5(5Z,8Z,11Z,14Z,17Z)/15:0); catalysed by Phosphatidylethanolamine N-methyltransferase
5. PE-NMe(20:5(5Z,8Z,11Z,14Z,17Z)/15:0) + S-Adenosylmethionine => PE-NMe2(20:5(5Z,8Z,11Z,14Z,17Z)/15:0) + S-Adenosylhomocysteine; catalysed by Phosphatidylethanolamine N-methyltransferase
6. S-Adenosylmethionine + PE-NMe2(20:5(5Z,8Z,11Z,14Z,17Z)/15:0) => S-Adenosylhomocysteine + PC(20:5(5Z,8Z,11Z,14Z,17Z)/15:0); catalysed by Phosphatidylethanolamine N-methyltransferase
7. Choline + Adenosine triphosphate => Phosphorylcholine + Adenosine diphosphate; catalysed by Choline/ethanolamine kinase (Chka)
8. Phosphorylcholine + Cytidine triphosphate + Hydrogen Ion => CDP-Choline + Pyrophosphate; catalysed by Choline-phosphate cytidylyltransferase (Pcyt1a)
9. CDP-Choline + DG(20:5(5Z,8Z,11Z,14Z,17Z)/15:0/0:0) => Cytidine monophosphate + Hydrogen Ion + PC(20:5(5Z,8Z,11Z,14Z,17Z)/15:0); catalysed by Choline/ethanolaminephosphotransferase
10. Phosphorylcholine => CDP-Choline; catalysed by Choline-phosphate cytidylyltransferase A (Pcyt2)
11. PS(20:5(5Z,8Z,11Z,14Z,17Z)/15:0) => PE(20:5(5Z,8Z,11Z,14Z,17Z)/15:0) + Carbon dioxide; catalysed by Phosphatidylserine decarboxylase